One subsystem of Lactobacillus intestinalis DSM 6629 (Tjmoutinho/Lactobacillus), a genome-scale metabolic model of Lactobacillus intestinalis DSM 6629: 15 reactions and 1 gene.
The model file names no subsystems; reactions are grouped by the subsystem or pathway that their identifiers have in BiGG, VMH, KEGG or MetaCyc, so a group may be only a fragment of its pathway.

- ATP + L-Glutamate + tRNA-Glu => PPi + AMP + H+ + L-Glutamyl-tRNA-Glu in the cytosol. L-Glutamate:tRNA(Glu) ligase (AMP-forming) (EC 6.1.1.17, 6.1.1.24), encoded by 1423761_._3_._peg_._1493.
- Nicotinate ribonucleotide + Dimethylbenzimidazole => H+ + Niacin + alpha-Ribazole 5'-phosphate in the cytosol. Nicotinate-nucleotide:dimethylbenzimidazole phospho-D-ribosyltransferase (EC 2.4.2.21), no gene assigned.
- H2O + alpha-Ribazole 5'-phosphate => Phosphate + alpha-Ribazole in the cytosol. alpha-ribazole 5-phosphate phosphatase (EC 3.1.3.73), no gene assigned.
- alpha-Ribazole + Adenosylcobinamide-GDP => H+ + GMP + Calomide in the cytosol. Adenosylcobalamin 5'-phosphate synthase (EC 2.7.8.26), no gene assigned.
- Heme + 2 H+ => Protoporphyrin + Fe2+ in the cytosol. protoheme ferro-lyase (protoporphyrin-forming) (EC 4.99.1.1), no gene assigned.
- 6 H2O + 2 Protoporphyrin => 3 O2 + 2 ProtoporphyrinogenIX in the cytosol. Protoporphyrinogen-IX:oxygen oxidoreductase (EC 1.3.3.4), no gene assigned.
- 2 H2O + 2 CO2 + ProtoporphyrinogenIX => O2 + 2 H+ + CoproporphyrinogenIII in the cytosol. Coproporphyrinogen:oxygen oxidoreductase(decarboxylating) (EC 1.3.3.3), no gene assigned.
- 4 CO2 + CoproporphyrinogenIII => 4 H+ + UroporphyrinogenIII in the cytosol. Uroporphyrinogen-III carboxy-lyase (EC 4.1.1.37), no gene assigned.
- 2 S-Adenosyl-L-methionine + UroporphyrinogenIII => 2 S-Adenosyl-homocysteine + H+ + Precorrin 2 in the cytosol. S-Adenosyl-L-methionine:uroporphyrin-III C-methyltransferase (EC 2.1.1.107), no gene assigned.
- NAD + Precorrin 2 => NADH + 2 H+ + Sirohydrochlorin in the cytosol. S-Adenosyl-L-methionine:uroporphyrin-III C-methyltransferase (EC 1.3.1.76), no gene assigned.
- Sirohydrochlorin + Fe2+ => 2 H+ + Siroheme in the cytosol. S-Adenosyl-L-methionine:uroporphyrin-III C-methyltransferase (EC 4.99.1.4), no gene assigned.
- 2 H2O + 4 fe3 => O2 + 4 H+ + 4 Fe2+ in the cytosol. Fe(II):oxygen oxidoreductase (EC 1.16.3.1), no gene assigned.
- ATP + H+ + Cobinamide => Triphosphate + Adenosyl cobinamide in the cytosol. ATP:cobinamide Cobeta-adenosyltransferase (EC 2.5.1.17), no gene assigned.
- ATP + Adenosyl cobinamide => ADP + H+ + Adenosyl cobinamide phosphate in the cytosol. Adenosyl cobinamide kinase (EC 2.7.1.156), no gene assigned.
- GTP + Adenosyl cobinamide phosphate => PPi + H+ + Adenosylcobinamide-GDP in the cytosol. Adenosyl cobinamide phosphate guanyltransferase (EC 2.7.7.62), no gene assigned.

Subsystem: Porphyrin and chlorophyll metabolism